Fatty Acid Degradation in an organism or community that the file does not name
Subsystem of HOT1A3_ProkkaAnnotation_nogap_model_SEED_model (wosnat/HOT1A3-model), a genome-scale metabolic model of an organism or community that the file does not name. It holds 6 reactions and 10 genes.
The model file names no subsystems; reactions are grouped by the subsystem or pathway that their identifiers have in BiGG, VMH, KEGG or MetaCyc, so a group may be only a fragment of its pathway.

1. Acetyl-CoA:acetyl-CoA C-acetyltransferase, EC 2.3.1.9
   2 Acetyl-CoA -> CoA + Acetoacetyl-CoA  (cytosol_0)
   Genes: ACZ81_RS15810 or ACZ81_RS08280

2. (S)-3-Hydroxybutanoyl-CoA hydro-lyase, EC 4.2.1.-, 4.2.1.17, 4.2.1.55
   (S)-3-Hydroxybutyryl-CoA -> H2O + Crotonyl-CoA  (cytosol_0)
   Genes: ACZ81_RS14040 or ACZ81_RS08710

3. Hexadecanol:NAD+ oxidoreductase, EC 1.1.1.164, 1.1.1.192
   NAD + Hexadecanol <-> NADH + H+ + Hexadecanal  (cytosol_0)
   Genes: ACZ81_RS01595

4. Palmitaldehyde:NAD+ oxidoreductase, EC 1.2.1.48
   H2O + NAD + Hexadecanal <-> NADH + 2 H+ + Palmitate  (cytosol_0)
   Genes: ACZ81_RS15990

5. primary_alcohol:NAD+ oxidoreductase, EC 1.1.1.1, 1.1.1.71
   NAD + 1-Alcohol <-> NADH + H+ + RCHO  (cytosol_0)
   Genes: ACZ81_RS11285 or ACZ81_RS02770 or ACZ81_RS15785

6. (S)-3-Hydroxybutanoyl-CoA 3-epimerase, EC 5.1.2.3
   (S)-3-Hydroxybutyryl-CoA <-> (R)-3-Hydroxybutanoyl-CoA  (cytosol_0)
   Genes: ACZ81_RS09960

Genes: ACZ81_RS15810, ACZ81_RS08280, ACZ81_RS14040, ACZ81_RS08710, ACZ81_RS01595, ACZ81_RS11285, ACZ81_RS02770, ACZ81_RS15785, ACZ81_RS15990, ACZ81_RS09960